One subsystem of AGORA2 Escherichia coli P0305260 15, a genome-scale metabolic model of Escherichia coli P0305260 15, version 2.01: 4 reactions and 4 genes.

- Adenine + 5-Phospho-alpha-D-ribose 1-diphosphate => AMP + Diphosphate in the cytosol. Adenine Phosphoribosyltransferase (EC 2.4.2.7, 2.4.2.8), encoded by ECP030526015_RS02865. Rhea 16612; KEGG R00190; MetaNetX MNXR95482.
- Guanine + 5-Phospho-alpha-D-ribose 1-diphosphate => GMP + Diphosphate in the cytosol. Guanine Phosphoribosyltransferase (EC 2.4.2.22, 2.4.2.7, 2.4.2.8), encoded by ECP030526015_RS00575 or ECP030526015_RS01500. Rhea 25427; KEGG R01229; MetaNetX MNXR100409.
- Hypoxanthine + 5-Phospho-alpha-D-ribose 1-diphosphate => IMP + Diphosphate in the cytosol. Hypoxanthine Phosphoribosyltransferase (Hypoxanthine) (EC 2.4.2.8), encoded by ECP030526015_RS00575. Rhea 17976; KEGG R01132; MetaNetX MNXR100752.
- 5-Phospho-alpha-D-ribose 1-diphosphate + uracil => Diphosphate + UMP in the cytosol. uracil phosphoribosyltransferase (EC 2.4.2.9), encoded by ECP030526015_RS13585 and unknown gene. KEGG R00966; MetaNetX MNXR105142.

Subsystem: Nucleotide salvage pathway